PHAs Metabolism in an organism or community that the file does not name
Subsystem of P1_B3 (Mvgnu/glyclact), a genome-scale metabolic model of an organism or community that the file does not name. It holds 25 reactions and 1 gene.
The model file names no subsystems; reactions are grouped by the subsystem or pathway that their identifiers have in BiGG, VMH, KEGG or MetaCyc, so a group may be only a fragment of its pathway.

- (R)-3-Hydroxyoctanoyl-[acyl-carrier protein] + CoA <-> Acyl carrier protein + (R)-Hydroxyoctanoyl-CoA in the cytosol. 3 Hydroxyacyl ACPCoA Transacylase, no gene assigned. MetaNetX MNXR94875.
- (R)-Hydroxyoctanoyl-CoA <-> H2O + Trans-Oct-2-enoyl-CoA in the cytosol. 3 hydroxyacyl Coa dehydratase   3R  3 hydroxyoctanoyl CoA, encoded by BBFJKGGH_04128.
- 3 Hydroxynonanoyl CoA <-> H2O + Nona 2 enoyl CoA in the cytosol. 3 hydroxyacyl Coa dehydratase   3R  3 hydroxynonanoyl CoA, encoded by BBFJKGGH_04128.
- 3 Hydroxyphenyloctanoyl CoA <-> H2O + Phenyl octa 2 enoyl CoA in the cytosol. 3 hydroxyacyl Coa dehydratase   3R  3 hydroxyphenyloctanoyl CoA, encoded by BBFJKGGH_04128.
- 3 Hydroxyphenylhexanoyl CoA <-> H2O + Phenyl hexa 2 enoyl CoA in the cytosol. 3 hydroxyacyl Coa dehydratase   3R  3 hydroxyphenylhexanoyl CoA, encoded by BBFJKGGH_04128.
- 3 Hydroxpypentoyl CoA <-> H2O + Pent-2-enoyl-CoA in the cytosol. 3 hydroxyacyl Coa dehydratase   3R  3 hydroxypentanoyl CoA, encoded by BBFJKGGH_04128.
- 3 Hydroxyheptanoyl CoA <-> H2O + Hep 2 enoyl CoA in the cytosol. 3 hydroxyacyl Coa dehydratase   3R  3 hydroxyheptanoyl CoA, encoded by BBFJKGGH_04128.
- 3 oxo 6Z dodedecenyl CoA + H+ + NADPH <-> 3 hydroxy 6Z dodedecenyl CoA + NADP+ in the cytosol. R  Hydroxyacyl CoANADP oxidoreductase, no gene assigned.
- 3 hydroxy 6Z dodedecenyl CoA <-> Trans cis dodedec 2 6 dienoyl CoA + H2O in the cytosol. 3 hydroxyacyl Coa dehydratase   R  3 hydroxy  6Z  dodedecenyl CoA, no gene assigned.
- 3-Oxotetradecanoyl-CoA + H+ + NADPH <-> (R)-3-hydroxytetradecanoyl-coa + NADP+ in the cytosol. 3R  3 Hydroxyacyl CoANADP oxidoreductase (EC 1.1.1.36), no gene assigned. MetaNetX MNXR104022.
- (R)-3-hydroxytetradecanoyl-coa <-> H2O + Trans-Tetradec-2-enoyl-CoA in the cytosol. 3 hydroxyacyl Coa dehydratase   3R  3 hydroxytetradecanoyl CoA, no gene assigned.
- 3 oxo 5Z 8Z tetradec dienyl CoA + H+ + NADPH <-> 3 hydroxy 5Z 8Z tetradecedienyl CoA + NADP+ in the cytosol. R  Hydroxyacyl CoANADP oxidoreductase, no gene assigned.
- 3 hydroxy 5Z 8Z tetradecedienyl CoA <-> H2O + Trans cis cis tetradec 2 5 8 trienoyl CoA in the cytosol. 3 hydroxyacyl Coa dehydratase   3R  3 hydroxy 5Z 8Z  tetradecedienyl CoA, no gene assigned.
- 3-Oxohexanoyl-CoA + H+ + NADPH <-> (R)-Hydroxyhexanoyl-CoA + NADP+ in the cytosol. 3R  3 Hydroxyacyl CoANADP oxidoreductase (EC 1.1.1.36), no gene assigned. MetaNetX MNXR104023.
- (R)-Hydroxyhexanoyl-CoA <-> H2O + Trans-Hex-2-enoyl-CoA in the cytosol. 3 hydroxyacyl Coa dehydratase   3R  3 hydroxyhexanoyl CoA, encoded by BBFJKGGH_04128.
- 3 Oxophenyldecanoyl CoA + H+ + NADPH <-> 3 Hydroxyphenyldecanoyl CoA + NADP+ in the cytosol. R  Hydroxyacyl CoANADP oxidoreductase, no gene assigned.
- 3 Hydroxyphenyldecanoyl CoA <-> H2O + Phenyl deca 2 enoyl CoA in the cytosol. 3 hydroxyacyl Coa dehydratase   3R  3 hydroxyphenyldecanoyl CoA, no gene assigned.
- 3 Oxophenylpentanoyl CoA + H+ + NADPH <-> 3 Hydroxyphenylpentanoyl CoA + NADP+ in the cytosol. R  Hydroxyacyl CoANADP oxidoreductase, no gene assigned.
- 3 Hydroxyphenylpentanoyl CoA <-> H2O + Phenyl pent 2 enoyl CoA in the cytosol. 3 hydroxyacyl Coa dehydratase   3R  3 hydroxyphenylpentanoyl CoA, encoded by BBFJKGGH_04128.
- 3 Oxophenylheptanoyl CoA + H+ + NADPH <-> 3 Hydroxyphenylheptanoyl CoA + NADP+ in the cytosol. R  Hydroxyacyl CoANADP oxidoreductase, no gene assigned.
- 3 Hydroxyphenylheptanoyl CoA <-> H2O + Phenyl hepta 2 enoyl CoA in the cytosol. 3 hydroxyacyl Coa dehydratase   3R  3 hydroxyphenylheptanoyl CoA, encoded by BBFJKGGH_04128.
- 3 Oxophenylnonanoyl CoA + H+ + NADPH <-> 3 Hydroxyphenylnonanoyl CoA + NADP+ in the cytosol. R  Hydroxyacyl CoANADP oxidoreductase, no gene assigned.
- 3 Hydroxyphenylnonanoyl CoA <-> H2O + Phenyl nona 2 enoyl CoA in the cytosol. 3 hydroxyacyl Coa dehydratase   3R  3 hydroxyphenylnonanoyl CoA, encoded by BBFJKGGH_04128.
- 3 Oxo 6 acetylthiohexanoyl CoA + H+ + NADPH <-> 3 Hydroxy 6 acetylthiohexanoyl CoA + NADP+ in the cytosol. R  Hydroxyacyl CoANADP oxidoreductase, no gene assigned.
- 3 Hydroxy 6 acetylthiohexanoyl CoA <-> 6 acetylthiohex 2 enoyl CoA + H2O in the cytosol. 3 hydroxyacyl Coa dehydratase   3R  3 hydroxy 6 acetylthiohexanoyl CoA, encoded by BBFJKGGH_04128.